Valine, leucine, and isoleucine metabolism in Bifidobacterium adolescentis ATCC 15703
Subsystem of Bifidobacterium adolescentis ATCC 15703 (Anna-cell/mimeco), a genome-scale metabolic model of Bifidobacterium adolescentis ATCC 15703. It holds 23 reactions and 15 genes.

- (R)-2,3-Dihydroxy-3-methylbutanoate → 3-methyl-2-oxobutanoate + H2O in the cytosol. dihydroxy-acid dehydratase (2,3-dihydroxy-3-methylbutanoate) (EC 4.2.1.9), encoded by 367928.6.583.peg.
- 3-Carboxy-3-hydroxy-4-methylpentanoate + CoA + H+ ⇌ 3-methyl-2-oxobutanoate + Acetyl-CoA + H2O in the cytosol. 3-methyl-2-oxobutanoate synthase (EC 2.3.3.13, 4.1.3.12), encoded by 367928.6.151.peg.
- 2-Oxoglutarate + L-valine ⇌ 3-methyl-2-oxobutanoate + L-glutamate in the cytosol. Valine Transaminase (EC 2.6.1.42, 2.6.1.6), encoded by 367928.6.807_18.peg.
- Pyruvate + L-valine ⇌ 3-methyl-2-oxobutanoate + L-alanine in the cytosol. Valine-pyruvate aminotransferase, reversible (EC 2.6.1.66), encoded by 367928.6.1312.peg.
- 2-Oxoglutarate + L-isoleucine ⇌ 3-methyl-2-oxopentanoate + L-glutamate in the cytosol. Isoleucine Transaminase (EC 2.6.1.42), encoded by 367928.6.807_18.peg.
- 3-methyl-2-oxopentanoate + CoA + NAD+ → 2-methylbutanoyl-CoA(4-) + CO2 + NADH in the cytosol. 2-oxoisovalerate dehydrogenase (acylating; 3-methyl-2-oxopentanoate) (EC 1.2.1.25), no gene assigned.
- 2-Oxoglutarate + L-leucine ⇌ 4-methyl-2-oxopentanoate + L-glutamate in the cytosol. Leucine Transaminase (EC 2.6.1.42, 2.6.1.6, 2.6.1.67), encoded by 367928.6.807_18.peg.
- 4-methyl-2-oxopentanoate + CoA + NAD+ ⇌ CO2 + Isovaleryl-CoA + NADH in the cytosol. 2-oxoisovalerate dehydrogenase (acylating; 4-methyl-2-oxopentaoate) (EC 1.2.1.25), no gene assigned.
- D-erythro-3-Methylmalate + NAD+ → 2-Oxobutanoate + CO2 + NADH in the cytosol. (2R,3S)-3-methylmalate:NAD+ oxidoreductase, encoded by 367928.6.1421.peg.
- 2-Oxobutanoate + Hydroxy ethyl Thiamin diphosphate ⇌ (S)-2-Aceto-2-hydroxybutanoate + Thiamine diphosphate in the cytosol. (S)-2-Aceto-2-hydroxybutanoate pyruvate-lyase (carboxylating) (EC 2.2.1.6), encoded by 367928.6.237_7.peg or 367928.6.238_6.peg.
- (S)-2-Aceto-2-hydroxybutanoate ⇌ (R)-3-Hydroxy-3-methyl-2-oxopentanoate in the cytosol. (S)-2-Aceto-2-hydroxybutanoate isomerase (EC 1.1.1.86, 5.4.99.3), encoded by 367928.17.peg.84 or 367928.17.peg.85.
- (R)-2,3-Dihydroxy-3-methylpentanoate + NADP+ ⇌ (R)-3-Hydroxy-3-methyl-2-oxopentanoate + H+ + NADPH in the cytosol. (R)-2,3-Dihydroxy-3-methylpentanoate:NADP+ oxidoreductase (EC 1.1.1.86), encoded by 367928.17.peg.84 or 367928.17.peg.85.
- (S)-2-Aceto-2-hydroxybutanoate + H+ + NADPH ⇌ (R)-2,3-Dihydroxy-3-methylpentanoate + NADP+ in the cytosol. ketol-acid reductoisomerase (2-Acetolactate) (EC 1.1.1.86), encoded by 367928.6.77.peg or 367928.6.78.peg.
- (R)-2,3-Dihydroxy-3-methylpentanoate → 3-methyl-2-oxopentanoate + H2O in the cytosol. Dihydroxy-acid dehydratase (2,3-dihydroxy-3-methylpentanoate) (EC 4.2.1.9), encoded by 367928.6.583.peg.
- H+ + Pyruvate + Thiamine diphosphate → CO2 + Hydroxy ethyl Thiamin diphosphate in the cytosol. pyruvatethiamin diphosphate acetaldehydetransferase (EC 2.2.1.6), encoded by 367928.17.peg.240 and 367928.6.peg.238.
- (S)-2-Acetolactate + Thiamine diphosphate ⇌ Hydroxy ethyl Thiamin diphosphate + Pyruvate in the cytosol. 2-Acetolactate pyruvate-lyase (carboxylating) (EC 2.2.1.6), encoded by 367928.6.237_7.peg or 367928.6.238_6.peg.
- 3-Carboxy-2-hydroxy-4-methylpentanoate + NAD+ ⇌ 3-Carboxy-4-methyl-2-oxopentanoate + H+ + NADH in the cytosol. 3-isopropylmalate dehydrogenase (EC 1.1.1.85), encoded by 367928.6.1421.peg.
- 3-Carboxy-4-methyl-2-oxopentanoate + H+ → 4-methyl-2-oxopentanoate + CO2 in the cytosol. 2-Oxo-4-methyl-3-carboxypentanoate decarboxylation (EC 1.1.1.85), no gene assigned.
- 3-Carboxy-2-hydroxy-4-methylpentanoate ⇌ 2-Isopropylmaleate + H2O in the cytosol. 3-isopropylmalate dehydratase (EC 4.2.1.33), encoded by 367928.6.192_15.peg or 367928.6.193_16.peg.
- 2-Isopropylmaleate + H2O ⇌ 3-Carboxy-3-hydroxy-4-methylpentanoate in the cytosol. 2-isopropylmalate hydratase (EC 4.2.1.33), encoded by 367928.6.192_15.peg or 367928.6.193_16.peg.
- (R)-2,3-Dihydroxy-3-methylbutanoate + NADP+ ⇌ (S)-2-Acetolactate + H+ + NADPH in the cytosol. ketol-acid reductoisomerase (2,3-dihydroxy-3-methylbutanoate) (EC 1.1.1.86), encoded by 367928.6.77.peg or 367928.6.78.peg.
- (S)-2-Acetolactate ⇌ 2-Oxo-3-hydroxyisovalerate in the cytosol. (S)-2-Acetolactate isomerase (EC 5.4.99.3, 1.1.1.86), encoded by 367928.6.77.peg or 367928.6.78.peg.
- (R)-2,3-Dihydroxy-3-methylbutanoate + NADP+ ⇌ 2-Oxo-3-hydroxyisovalerate + H+ + NADPH in the cytosol. ketol-acid reductoisomerase (2,3-dihydroxy-3-methylbutanoate) (EC 1.1.1.86), encoded by 367928.6.77.peg or 367928.6.78.peg.

Genes: 367928.17.peg.84, 367928.17.peg.85, 367928.6.151.peg, 367928.6.237_7.peg, 367928.6.238_6.peg, 367928.17.peg.240, 367928.6.peg.238, 367928.6.77.peg, 367928.6.78.peg, 367928.6.583.peg, 367928.6.807_18.peg, 367928.6.1421.peg, 367928.6.192_15.peg, 367928.6.193_16.peg, 367928.6.1312.peg